One subsystem of filtered-Reactions.tbl (DriesClose/Validation-PaRMMoSaHN), a genome-scale metabolic model of an organism or community that the file does not name: 20 reactions and 8 genes.

1. Ethanol:NAD+ oxidoreductase, EC 1.1.1.1
   NAD + Ethanol <=> H+ + NADH + Acetaldehyde  (cytosol)
   Genes: EABAIN_11850

2. Glycerol:NAD+ oxidoreductase, EC 1.1.1.1
   NAD + Glycerol <=> H+ + NADH + D-Glyceraldehyde  (cytosol)
   Genes: EABAIN_01540 or EABAIN_01890 or EABAIN_06590 or EABAIN_10490 or EABAIN_11850

3. Retinol:NAD+ oxidoreductase, EC 1.1.1.1
   NAD + Retinol <=> H+ + NADH + Retinal  (cytosol)
   Genes: EABAIN_11850

4. Propane-1,3-diol:NAD+ 1-oxidoreductase, EC 1.1.1.1
   H+ + NADH + Propanal <=> NAD + Optal  (cytosol)
   Genes: EABAIN_11850

5. Phenylethylalcohol:NAD+ oxidoreductase, EC 1.1.1.1
   NAD + 2-phenylethanol <=> H+ + NADH + alpha-Tolualdehyde  (cytosol)
   Genes: EABAIN_11850

6. ATP:branched-chain-fatty-acid 1-phosphotransferase, EC 2.7.2.7, 2.7.2.1, 2.7.2.15, 2.7.2.14
   H+ + ATP + Isobutyrate <=> ADP + 2-Methylpropionyl phosphate  (cytosol)
   Genes: EABAIN_11190 or EABAIN_11195

7. 4-Hydroxyphenylethanol:NAD+ oxidoreductase, EC 1.1.1.1
   NAD + Tyrosol <=> H+ + NADH + 4-Hydroxyphenylacetaldehyde  (cytosol)
   Genes: EABAIN_11850

8. rxn03282, EC 1.1.1.1
   NAD + 5beta-Cholestane-3alpha,7alpha,26-triol <=> H+ + NADH + 3alpha,7alpha-Dihydroxy-5beta-cholestan-26-al  (cytosol)
   Genes: EABAIN_11850

9. 3,4-Dihydroxyphenylethyleneglycol:NAD+ oxidoreductase, EC 1.1.1.1
   NAD + 3,4-Dihydroxyphenylethyleneglycol <=> H+ + NADH + 3,4-Dihydroxymandelaldehyde  (cytosol)
   Genes: EABAIN_11850

10. 3-Methylbutanol:NAD(P) oxidoreductase, EC 1.1.1.1
   NAD + Isoamyl alcohol <=> H+ + NADH + 3-Methylbutanal  (cytosol)
   Genes: EABAIN_11850

11. 1-hydroxymethylnaphthalene:NAD+ oxidoreductase, EC 1.1.1.1
   NAD + 1-Naphthalenemethanol <=> H+ + NADH + 1-Naphthaldehyde  (cytosol)
   Genes: EABAIN_11850

12. (2-naphthyl)methanol:NAD+ oxidoreductase, EC 1.1.1.1
   NAD + (2-Naphthyl)methanol <=> H+ + NADH + 2-Naphthaldehyde  (cytosol)
   Genes: EABAIN_11850

13. Trichloroethanol:NAD+ oxidoreductase, EC 1.1.1.1
   H+ + NADH + Chloral hydrate => H2O + NAD + Trichloroethanol  (cytosol)
   Genes: EABAIN_11850

14. propanal:NAD+ oxidoreductase (CoA-acylating), EC 1.2.1.87
   NAD + CoA + Propanal <=> H+ + NADH + Propionyl-CoA  (cytosol)
   Genes: EABAIN_11850

15. propanoyl-CoA:phosphate propanoyltransferase, EC 2.3.1.222
   Phosphate + Propionyl-CoA <=> CoA + Propionyl phosphate  (cytosol)
   Genes: EABAIN_08950

16. alcophosphamide:NAD+ oxidoreductase, EC 1.1.1.1
   H+ + NADH + Aldophosphamide <=> NAD + Alcophosphamide  (cytosol)
   Genes: EABAIN_11850

17. 2-phenyl-1,3-propanediol monocarbamate:NAD+ oxidoreductase, EC 1.1.1.1
   NAD + 2-Phenyl-1,3-propanediol monocarbamate <=> H+ + NADH + 3-Carbamoyl-2-phenylpropionaldehyde  (cytosol)
   Genes: EABAIN_11850

18. 4-hydroxy-5-phenyltetrahydro-1,3-oxazin-2-one:NAD+ oxidoreductase, EC 1.1.1.1
   NAD + 4-Hydroxy-5-phenyltetrahydro-1,3-oxazin-2-one <=> H+ + NADH + 5-Phenyl-1,3-oxazinane-2,4-dione  (cytosol)
   Genes: EABAIN_11850

19. trans-3-Chloro-2-propene-1-ol:NAD+ oxidoreductase, EC 1.1.1.1
   NAD + trans-3-Chloro-2-propene-1-ol <=> H+ + NADH + 3-Chloroallyl aldehyde  (cytosol)
   Genes: EABAIN_11850

20. cis-3-Chloro-2-propene-1-ol:NAD+ oxidoreductase, EC 1.1.1.1
   NAD + cis-3-Chloro-2-propene-1-ol <=> H+ + NADH + cis-3-Chloroallyl aldehyde  (cytosol)
   Genes: EABAIN_11850

Subsystem: (S)-propane-1,2-diol degradation